Lipopolysaccharide biosynthesis in Xylanibacter ruminicola
Subsystem of 839.0 (lanl/friendlyNets), a genome-scale metabolic model of Xylanibacter ruminicola. It holds 18 reactions and 13 genes.
The model file names no subsystems; reactions are grouped by the subsystem or pathway that their identifiers have in BiGG, VMH, KEGG or MetaCyc, so a group may be only a fragment of its pathway.

1. phosphoenolpyruvate:D-arabinose-5-phosphate C-(1-carboxyvinyl)transferase (phosphate-hydrolysing, 2-carboxy-2-oxoethyl-forming) (rxn02331_c0), EC 2.5.1.55, 4.1.2.16
   H2O + Phosphoenolpyruvate + D-Arabinose5-phosphate -> 3-Deoxy-D-manno-octulosonate8-phosphate + Phosphate  (cytosol)
   Genes: QVJ80517.1

2. 3-Deoxy-D-manno-octulosonate-8-phosphate 8-phosphohydrolase (rxn02404_c0), EC 3.1.3.45
   H2O + 3-Deoxy-D-manno-octulosonate8-phosphate -> KDO + Phosphate  (cytosol)
   Genes: QVJ80918.1

3. CTP:3-deoxy-D-manno-octulosonate cytidylyltransferase (rxn02405_c0), EC 2.7.7.38
   CTP + KDO -> CMP-KDO + PPi + H+  (cytosol)
   Genes: QVJ80801.1

4. CMP-3-deoxy-D-manno-oct-2-ulosonate:(KDO)-lipid IVA 3-deoxy-D-manno-oct-2-ulosonate transferase (rxn03439_c0), EC 2.4.99.13
   KDO-lipid IV(A) + CMP-KDO <-> CMP + H+ + kdo2-lipid iva  (cytosol)
   Genes: QVJ80058.1

5. Endotoxin Synthesis (lauroyl transferase) (rxn06865_c0), EC 2.3.1.-, 2.3.1.241
   kdo2-lipid iva + Dodecanoyl-ACP -> Lauroyl-KDO2-lipid IV(A) + ACP  (cytosol)
   Genes: QVJ82012.1

6. Endotoxin Synthesis (myristoyl transferase) (rxn06848_c0), EC 2.3.1.-
   Lauroyl-KDO2-lipid IV(A) + Myristoyl-ACP -> kdo2-lipid a + ACP  (cytosol)

7. CMP-3-deoxy-D-manno-oct-2-ulosonate:lipid IVA 3-deoxy-D-manno-oct-2-ulosonate transferase (rxn03182_c0), EC 2.4.99.12
   CMP-KDO + Lipid IV(A) <-> CMP + H+ + KDO-lipid IV(A)  (cytosol)
   Genes: QVJ80058.1

8. (R)-3-Hydroxytetradecanoly-[acyl-carrier-protein]:UDP-N-acetyl-glucosamine 3-O-(3-hydroxytetradecanoyl)transferase (rxn06729_c0), EC 2.3.1.129
   UDP-N-acetylglucosamine + H+ + HMA -> UDP-3-O-(beta-hydroxymyristoyl)-N-acetylglucosamine + ACP  (cytosol)
   Genes: QVJ79710.1 or QVJ80316.1 or QVJ81359.1

9. UDP-3-O-[(3R)-3-hydroxymyristoyl]-N-acetylglucosamine amidohydrolase (rxn03146_c0), EC 3.5.1.108
   UDP-3-O-(beta-hydroxymyristoyl)-N-acetylglucosamine + H2O <-> Acetate + UDP-3-O-(beta-hydroxymyristoyl)-D-glucosamine  (cytosol)
   Genes: QVJ82182.1

10. (3R)-3-hydroxymyristoyl-[acyl-carrier protein]:UDP-3-O-[(3R)-3-hydroxymyristoyl]-alpha-D-glucosamine N-acetyltransferase (rxn06723_c0), EC 2.3.1.191
   UDP-3-O-(beta-hydroxymyristoyl)-D-glucosamine + HMA -> UDP-2,3-bis(3-hydroxytetradecanoyl)glucosamine + ACP  (cytosol)
   Genes: QVJ81358.1

11. UDP-2,3-bis(3-hydroxytetradecanoyl)glucosamine:2,3-bis-(3-hydroxytetradecanoyl)-alpha-D-glucosaminyl-1-phosphate 2,3-bis(3-hydroxytetradecanoyl)-glucosaminyltransferase (rxn03159_c0), EC 2.4.1.182
   UDP-2,3-bis(3-hydroxytetradecanoyl)glucosamine + Lipid X <-> UDP + Lipid A disaccharide  (cytosol)
   Genes: QVJ81972.1

12. ATP:2,3,2',3'-tetrakis(3-hydroxytetradecanoyl)-D-glucosaminyl-beta-D-1,6-glucosaminyl-alpha-phosphate 4-O'-phosphotransferase (rxn03181_c0), EC 2.7.1.130
   Lipid A disaccharide + ATP -> Lipid IV(A) + ADP + H+  (cytosol)
   Genes: QVJ81688.1

13. UDP-2,3-bis[(3R)-3-hydroxymyristoyl]-alpha-D-glucosamine 2,3-bis[(3R)-3-hydroxymyristoyl]-beta-D-glucosaminyl 1-phosphate phosphohydrolase (rxn03130_c0), EC 3.6.1.54
   H2O + UDP-2,3-bis(3-hydroxytetradecanoyl)glucosamine -> 2 H+ + UMP + Lipid X  (cytosol)
   Genes: QVJ79994.1

14. D-glycero-beta-D-manno-heptose-7-phosphate aldose-ketose-isomerase (rxn03917_c0), EC 5.3.1.28
   Sedoheptulose7-phosphate -> D-Glycero-D-manno-heptose7-phosphate  (cytosol)

15. ATP:D-glycero-beta-D-manno-heptose 7-phosphate 1-phosphotransferase (rxn03918_c0), EC 2.7.1.167
   D-Glycero-D-manno-heptose7-phosphate + ATP -> D-Glycero-D-manno-heptose1-7-bisphosphate + ADP + H+  (cytosol)

16. D-glycero-beta-D-manno-heptose 1,7-bisphosphate 7-phosphohydrolase (rxn03919_c0), EC 3.1.3.82
   H2O + D-Glycero-D-manno-heptose1-7-bisphosphate -> D-Glycero-D-manno-heptose1-phosphate + Phosphate  (cytosol)

17. ATP:D-glycero-beta-D-manno-heptose 1-phosphate adenylyltransferase (rxn03916_c0), EC 2.7.7.70
   ATP + D-Glycero-D-manno-heptose1-phosphate -> ADP-D-glycero-D-manno-heptose + PPi  (cytosol)

18. ADP-D-glycero-D-manno-heptose 6-epimerase (rxn03511_c0), EC 5.1.3.20
   ADP-D-glycero-D-manno-heptose -> ADP-L-glycero-D-manno-heptose  (cytosol)

Genes: QVJ81688.1, QVJ80517.1, QVJ80918.1, QVJ81972.1, QVJ81358.1, QVJ82182.1, QVJ80801.1, QVJ82012.1, QVJ80058.1, QVJ79710.1, QVJ80316.1, QVJ81359.1, QVJ79994.1